One subsystem of YL58 (AGStecher/OMM12-Resource), a genome-scale metabolic model of Blautia producta: 6 reactions and 3 genes.

- H2O + Adenosine → Adenine + D-Ribose in the cytosol. Adenosine ribohydrolase (EC 3.2.2.1), encoded by QQQ93594_1.
- PRPP + Adenine → PPi + H+ + AMP in the cytosol. AMP:diphosphate phospho-D-ribosyltransferase (EC 2.4.2.7), encoded by QQQ93603_1.
- H2O + Adenosine ⇌ Adenine + beta-D-Ribofuranose in the cytosol. Adenosine ribohydrolase (EC 3.2.2.1), encoded by QQQ93594_1.
- PRPP + Guanine → PPi + H+ + GMP in the cytosol. GMP:diphosphate 5-phospho-alpha-D-ribosyltransferase (EC 2.4.2.7), encoded by QQQ93603_1 or QQQ94187_1.
- PRPP + 5-Amino-4-imidazolecarboxyamide → PPi + H+ + AICAR in the cytosol. 1-(5'-Phosphoribosyl)-5-amino-4-imidazolecarboxamide:pyrophosphate phosphoribosyltransferase (EC 2.4.2.7), encoded by QQQ93603_1.
- PPi + H+ + AICAR ⇌ PRPP + C04051 in the cytosol. adenine phosphoribosyltransferase (EC 2.4.2.7), encoded by QQQ93603_1.

Subsystem: adenine and adenosine salvage II